One subsystem of iPP668 (opencobra/m_model_collection), a genome-scale metabolic model of an organism or community that the file does not name: 22 reactions.
The model file names no subsystems; reactions are grouped by the subsystem or pathway that their identifiers have in BiGG, VMH, KEGG or MetaCyc, so a group may be only a fragment of its pathway.

- coa + dca + atp <=> dcacoa + ppi + amp in the glyoxysome. Fatty acid  CoA ligase  decanoate   peroxisomal (EC 6.2.1.3), no gene assigned.
- coa + ddca + atp <=> ddcacoa + ppi + amp in the glyoxysome. Fatty acid  CoA ligase  dodecanoate   peroxisomal (EC 6.2.1.3), no gene assigned.
- ttdca + coa + atp <=> ppi + amp + tdcoa in the glyoxysome. Fatty acid  CoA ligase  tetradecanoate   peroxisomal, no gene assigned.
- coa + ttdcea + atp <=> ppi + amp + tdecoa in the glyoxysome. Fatty acid  CoA ligase  tetradecenoate   peroxisomal (EC 6.2.1.3), no gene assigned.
- hdca + coa + atp <=> pmtcoa + ppi + amp in the glyoxysome. Fatty acid  CoA ligase  hexadecanoate   peroxisomal (EC 6.2.1.3), no gene assigned.
- coa + hdcea + atp <=> ppi + amp + hdcoa in the glyoxysome. Fatty acid  CoA ligase  hexadecenoate   peroxisomal, no gene assigned.
- atp + coa + ocdcya <=> ppi + ocdycacoa + amp in the cytoplasm. Fatty acid  CoA ligase  octadecynoate, no gene assigned.
- coa + ttc + atp <=> ttccoa + ppi + amp in the glyoxysome. Fatty acid  CoA ligase  n C240   peroxisomal, no gene assigned.
- hexc + coa + atp <=> hexccoa + ppi + amp in the glyoxysome. Fatty acid  CoA ligase  n C260   peroxisomal, no gene assigned.
- octa + coa + atp <=> occoa + ppi + amp in the glyoxysome. Fatty acid  CoA ligase  octanoate   peroxisomal (EC 6.2.1.3), no gene assigned.
- 4 h + 3 nadph + o2 + ddca + malcoa => 3 h2o + co2 + ttdcea + coa + 3 nadp in the cytoplasm. Fatty acid synthase  n C141, no gene assigned.
- accoa + ACP <=> coa + acACP in the mitochondria. Acetyl CoA ACP transacylase (EC 2.3.1.-, 2.3.1.179, 2.3.1.180), no gene assigned.
- 3 malACP + acACP + 6 nadph + 9 h => 6 nadp + ocACP + 3 ACP + 3 h2o + 3 co2 in the mitochondria. Fatty acyl ACP synthase  n C80ACP   mitochondrial  lumped reaction, no gene assigned.
- malACP + ocACP + 2 nadph + 3 h => 2 nadp + ACP + h2o + dcaACP + co2 in the mitochondria. Fatty acyl ACP synthase  n C100ACP   mitochondrial, no gene assigned.
- malACP + 2 nadph + 3 h + dcaACP => 2 nadp + ACP + ddcaACP + h2o + co2 in the mitochondria. Fatty acyl ACP synthase  n C120ACP   mitochondrial, no gene assigned.
- malACP + ddcaACP + 2 nadph + 3 h => 2 nadp + myrsACP + ACP + h2o + co2 in the mitochondria. Fatty acyl ACP synthase  n C140ACP   mitochondrial, no gene assigned.
- malACP + myrsACP + 2 nadph + 3 h => 2 nadp + palmACP + ACP + h2o + co2 in the mitochondria. Fatty acyl ACP synthase  n C160ACP   mitochondrial, no gene assigned.
- malACP + palmACP + 2 nadph + 3 h => 2 nadp + ocdcaACP + ACP + h2o + co2 in the mitochondria. Fatty acyl ACP synthase  n C180ACP   mitochondrial, no gene assigned.
- malACP + palmACP + 3 nadph + o2 + 4 h => 3 nadp + ACP + 3 h2o + octeACP + co2 in the mitochondria. Fatty acyl ACP synthase  n C181ACP   mitochondrial, no gene assigned.
- malACP + palmACP + 4 nadph + 2 o2 + 5 h => ocdcyaACP + 4 nadp + ACP + 5 h2o + co2 in the mitochondria. Fatty acyl ACP synthase  n C182ACP   mitochondrial, no gene assigned.
- malACP + myrsACP + 3 nadph + o2 + 4 h => hdeACP + 3 nadp + ACP + 3 h2o + co2 in the mitochondria. Fatty acyl ACP synthase  n C161ACP   mitochondrial, no gene assigned.
- malACP + ddcaACP + 3 nadph + o2 + 4 h => 3 nadp + ACP + tdeACP + 3 h2o + co2 in the mitochondria. Fatty acyl ACP synthase  n C141ACP   mitochondrial, no gene assigned.

Subsystem: Fatty acid biosynthesis